GCA_014131695.1 (dienerlab/2026_strain_course): photorespiration II
Organism: an organism or community that the file does not name
7 reactions and 5 genes.

1. Glycolate:NAD+ oxidoreductase, EC 1.1.1.29
   NAD + Glycolate => H+ + Glyoxalate + NADH  (cytosol)
   Genes: CP036346_1_1196

2. D-Glycerate:NAD+ 2-oxidoreductase, EC 1.1.1.29
   NAD + Glycerate <=> H+ + NADH + Hydroxypyruvate  (cytosol)

3. ATP:(R)-glycerate 2-phosphotransferase, EC 2.7.1.165
   ATP + Glycerate => H+ + ADP + 2-Phospho-D-glycerate  (cytosol)
   Genes: CP036346_1_1165

4. 2-Phospho-D-glycerate 2,3-phosphomutase, EC 5.4.2.12
   2-Phospho-D-glycerate <=> 3-Phosphoglycerate  (cytosol)
   Genes: CP036346_1_1157 or CP036346_1_906

5. 5,10-Methylenetetrahydrofolate:glycine hydroxymethyltransferase, EC 2.1.2.1
   H2O + Glycine + 5-10-Methylenetetrahydrofolate <=> L-Serine + Tetrahydrofolate  (cytosol)
   Genes: CP036346_1_116

6. 5,10-methylenetetrahydromethanopterin:glycine hydroxymethyltransferase, EC 2.1.2.1
   L-Serine + H4MPT => H2O + Glycine + 5,10-Methylenetetrahydromethanopterin  (cytosol)
   Genes: CP036346_1_116 Closed in the default model.

7. glycine synthase, EC 1.8.1.4
   NAD + Glycine + Tetrahydrofolate => CO2 + NH3 + NADH + 5-10-Methylenetetrahydrofolate  (cytosol)

Genes: CP036346_1_1196, CP036346_1_116, CP036346_1_1157, CP036346_1_906, CP036346_1_1165